# Cardiolipin Biosynthesis CL(a-13:0/i-18:0/19:0/20:0) (SMP0522441)

Organism: Mus musculus
Category: Metabolite Pathway / Metabolic

## Reactions among these elements
1. Dihydroxyacetone phosphate + NADH => Glycerol 3-phosphate + NAD; catalyst: Glycerol-3-phosphate dehydrogenase [NAD(+)], cytoplasmic (Gpd1)
2. Anteisotridecanoyl-CoA + Glycerol 3-phosphate => Coenzyme A + LysoPA(a-13:0/0:0); catalyst: Glycerol-3-phosphate acyltransferase
3. LysoPA(a-13:0/0:0) + Isooctadecanoyl-CoA => PA(a-13:0/i-18:0) + Coenzyme A; catalyst: 1-Acyl-sn-glycerol-3-phosphate acyltransferase epsilon
4. Cytidine triphosphate + PA(a-13:0/i-18:0) => Pyrophosphate + CDP-DG(a-13:0/i-18:0); catalyst: Phosphatidate cytidylyltransferase 2
5. CDP-DG(a-13:0/i-18:0) + Glycerol 3-phosphate => PGP(a-13:0/i-18:0) + Cytidine monophosphate; catalyst: CDP-diacylglycerol--glycerol-3-phosphate 3-phosphatidyltransferase, mitochondrial

## Proteins
Glycerol-3-phosphate dehydrogenase [NAD(+)], cytoplasmic (Gpd1, P13707); Glycerol-3-phosphate dehydrogenase [NAD(+)], cytoplasmic (Gpd1, Q5DTS5); 1-Acyl-sn-glycerol-3-phosphate acyltransferase epsilon (Agpat5, Q9D1E8); 1-acyl-sn-glycerol-3-phosphate acyltransferase epsilon (Agpat5, Q8CGN6); Phosphatidate cytidylyltransferase 2 (Cds2, Q99L43); Phosphatidate cytidylyltransferase 2 (Cds2, Q6NSU1); CDP-diacylglycerol--glycerol-3-phosphate 3-phosphatidyltransferase, mitochondrial (Pgs1, Q8BHF7); CDP-diacylglycerol--glycerol-3-phosphate 3-phosphatidyltransferase, mitochondrial (Pgs1, Q8R4R7); Phosphatidylglycerophosphatase and protein-tyrosine phosphatase 1 (Ptpmt1, Q66GT5); Phosphatidylglycerophosphatase and protein-tyrosine phosphatase 1 (Ptpmt1, Q9D622); Glycerol-3-phosphate acyltransferase; Cardiolipin synthase

## Genes in the diagram
Gpam, Crls1

## Metabolites
Anteisotridecanoyl-CoA; CDP-DG(a-13:0/i-18:0); Coenzyme A; Cytidine monophosphate; Cytidine triphosphate; Dihydroxyacetone phosphate; Glycerol 3-phosphate; Hydrogen Ion; Isooctadecanoyl-CoA; LysoPA(a-13:0/0:0); NAD; NADH; PA(a-13:0/i-18:0); PG(16:0/16:0); PGP(a-13:0/i-18:0); Phosphate; Pyrophosphate; Water

## Summary
Cardiolipin (CL) is an important component of the inner mitochondrial membrane where it constitutes about 20% of the total lipid composition. It is essential for the optimal function of numerous enzymes that are involved in mitochondrial energy metabolism (Wikipedia). Cardiolipin biosynthesis occurs mainly in the mitochondria, but there also exists an alternative synthesis route for CDP-diacylglycerol that takes place in the endoplasmic reticulum. This second route may supplement this pathway. All membrane-localized enzymes are coloured dark green in the image. First, dihydroxyacetone phosphate (or glycerone phosphate) from glycolysis is used by the cytosolic enzyme glycerol-3-phosphate dehydrogenase [NAD(+)] to synthesize sn-glycerol 3-phosphate. Second, the mitochondrial outer membrane enzyme glycerol-3-phosphate acyltransferase esterifies an acyl-group to the sn-1 position of sn-glycerol 3-phosphate to form 1-acyl-sn-glycerol 3-phosphate (lysophosphatidic acid or LPA). Third, the enzyme 1-acyl-sn-glycerol-3-phosphate acyltransferase converts LPA into phosphatidic acid (PA or 1,2-diacyl-sn-glycerol 3-phosphate) by esterifying an acyl-group to the sn-2 position of the glycerol backbone. PA is then transferred to the inner mitochondrial membrane to continue cardiolipin synthesis. Fourth, magnesium-dependent phosphatidate cytidylyltransferase catalyzes the conversion of PA into CDP-diacylglycerol. Fifth, CDP-diacylglycerol--glycerol-3-phosphate 3-phosphatidyltransferase synthesizes phosphatidylglycerophosphate (PGP). Sixth, phosphatidylglycerophosphatase and protein-tyrosine phosphatase dephosphorylates PGP to form phosphatidylglycerol (PG). Last, cardiolipin synthase catalyzes the synthesis of cardiolipin by transferring a phosphatidyl group from a second CDP-diacylglycerol to PG. It requires a divalent metal cation cofactor.

## References
PMID 3027100, PMID 3755721, PMID 3015943, PMID 1721057, PMID 16682971, PMID 16141072